# Sulfur relay system - Tardiphaga sp. vice154
KEGG pathway tarv04122
Organism: Tardiphaga sp. vice154 (Prokaryotes > Bacteria > Alphaproteobacteria > Tardiphaga)
Derived from the reference map by orthology, which does not show that the pathway is active here.
Only part of this genome's gene assignments is listed here.
Class: Genetic Information Processing > Folding, sorting and degradation

Interactions and regulation (reference wiring, genes placed by orthology)
  moaD binds moeB.
  FIU28_13790 [iscS] activates moeB.

Genes
  mnmA (FIU28_05685): tRNA-uridine 2-sulfurtransferase [K00566; EC 2.8.1.13]
  thiS (FIU28_09225): sulfur carrier protein [K03154]
  moaD (FIU28_20765): sulfur-carrier protein [K03636]
  moaC (FIU28_12770): cyclic pyranopterin monophosphate synthase [K03637; EC 4.6.1.17]
  moaB (FIU28_23070): molybdopterin adenylyltransferase [K03638; EC 2.7.7.75]
  moaA (FIU28_07150): GTP 3',8-cyclase [K03639; EC 4.1.99.22]
  moaA (FIU28_11485): GTP 3',8-cyclase [K03639; EC 4.1.99.22]
  FIU28_13790: cysteine desulfurase [K04487; EC 2.8.1.7]
  moeB (FIU28_00725): molybdopterin-synthase adenylyltransferase [K21029; EC 2.7.7.80]
